metaCyc (sthiele/pyasp): pyruvate fermentation to propanoate I
Organism: an organism or community that the file does not name
3 reactions.
The model file names no subsystems; reactions are grouped by the subsystem or pathway that their identifiers have in BiGG, VMH, KEGG or MetaCyc, so a group may be only a fragment of its pathway.

1. Propanoyl-CoA: succinate CoA-transferase (RXN0-268)
   propanoyl-CoA: C24H36N7O17P3S + succinate: C4H4O4 ⇌ propionate: C3H5O2 + succinyl-CoA: C25H35N7O19P3S  (CCO-CYTOSOL)

2. (R)-2-Methyl-3-oxopropanoyl-CoA CoA-carbonylmutase (METHYLMALONYL-COA-MUT-RXN)
   (R)-methylmalonyl-CoA: C25H35N7O19P3S ⇌ succinyl-CoA: C25H35N7O19P3S  (CCO-CYTOSOL)

3. (R)-2-Methyl-3-oxopropanoyl-CoA 2-epimerase (METHYLMALONYL-COA-EPIM-RXN)
   (R)-methylmalonyl-CoA: C25H35N7O19P3S ⇌ (S)-methylmalonyl-CoA: C25H35N7O19P3S  (CCO-CYTOSOL)